A KEGG organism pathway
Organism: Prochlorococcus sp. MIT 0801 (Prokaryotes > Bacteria > Cyanobacteriota > Prochlorococcus)
Projected from a reference pathway through KEGG orthologs, so not all of it need apply to this organism.

Interactions and regulation (reference wiring, genes placed by orthology):
* EW15_0338 [MMAB] activates Cob(II)alamin by binding.

Genes:
* EW15_0338: Cob(I)alamin adenosyltransferase [K00798; EC 2.5.1.17]
* EW15_1022: 5-methyltetrahydrofolate--homocysteine methyltransferase [K00548; EC 2.1.1.13]

Name of this pathway: Cobalamin transport and metabolism - Prochlorococcus sp. MIT 0801
KEGG pathway prm04980
Class: Organismal Systems > Digestive system
